One subsystem of Lactobacillus brevis EW (Tjmoutinho/Lactobacillus), a genome-scale metabolic model of Levilactobacillus brevis EW: 8 reactions and 5 genes.
The model file names no subsystems; reactions are grouped by the subsystem or pathway that their identifiers have in BiGG, VMH, KEGG or MetaCyc, so a group may be only a fragment of its pathway.

reaction | equation | compartment | EC | gene rule | PMID
chenodeoxycholoyltaurine amidohydrolase | H2O + Taurochenodeoxycholate <=> Taurine + Chenodiol | cytosol | 3.5.1.24, 3.5.1.74 | 1350467_._3_._peg_._1106 or 1350467_._3_._peg_._122 or 1350467_._3_._peg_._488 | -
Taurocholate amidohydrolase | H2O + Taurocholate <=> Taurine + Cholate | cytosol | 3.5.1.24 | 1350467_._3_._peg_._1106 or 1350467_._3_._peg_._122 or 1350467_._3_._peg_._488 | -
Glycocholate amidohydrolase | H2O + Glycocholate <=> Glycine + Cholate | cytosol | 3.5.1.24 | 1350467_._3_._peg_._1106 or 1350467_._3_._peg_._122 or 1350467_._3_._peg_._488 | -
Glycochenodeoxycholate amidohydrolase | H2O + Glycochenodeoxycholate <=> Glycine + Chenodiol | cytosol | 3.5.1.24 | 1350467_._3_._peg_._1106 or 1350467_._3_._peg_._122 or 1350467_._3_._peg_._488 | -
3alpha,7alpha,12alpha-trihydroxy-5beta-cholanoyl-CoA:propanoyl-CoA C-acyltransferase | Propionyl-CoA + Choloyl-CoA <=> CoA + 3alpha,7alpha,12alpha-Trihydroxy-5beta-24-oxocholestanoyl-CoA | cytosol | 2.3.1.176 | 1350467_._3_._peg_._1605 | -
3alpha,7alpha,12alpha,24-tetrahydroxy-5beta-cholestanoyl-CoA:NAD+ oxidoreductase | NAD + 3alpha,7alpha,12alpha,24-Tetrahydroxy-5beta-cholestanoyl-CoA <=> NADH + H+ + 3alpha,7alpha,12alpha-Trihydroxy-5beta-24-oxocholestanoyl-CoA | cytosol | 1.1.1.35 | 1350467_._3_._peg_._863 | -
3alpha,7alpha,24-trihydroxy-5beta-cholestanoyl-CoA:NAD+ oxidoreductase | NAD + 3alpha,7alpha,24-Trihydroxy-5beta-cholestanoyl-CoA <=> NADH + H+ + 3alpha,7alpha-Dihydroxy-5beta-24-oxocholestanoyl-CoA | cytosol | 1.1.1.35 | 1350467_._3_._peg_._863 | -
Propanoyl-CoA:acetyl-CoA C-acyltransferase | Propionyl-CoA + Chenodeoxycholoyl-CoA <=> CoA + 3alpha,7alpha-Dihydroxy-5beta-24-oxocholestanoyl-CoA | cytosol | 2.3.1.176 | 1350467_._3_._peg_._1605 | -

Subsystem: Primary bile acid biosynthesis